Glycolysis / Gluconeogenesis in Mycolicibacterium gilvum Spyr1
Subsystem of KBase model GCF_000184435.1, a genome-scale metabolic model of Mycolicibacterium gilvum Spyr1. It holds 18 reactions and 42 genes.
The model file names no subsystems; reactions are grouped by the subsystem or pathway that their identifiers have in BiGG, VMH, KEGG or MetaCyc, so a group may be only a fragment of its pathway.

1. D-Glyceraldehyde-3-phosphate:NAD+ oxidoreductase(phosphorylating) (rxn00781_c0), EC 1.2.1.12, 1.2.1.59
   NAD + Phosphate + Glyceraldehyde3-phosphate ⇌ NADH + H+ + 1,3-Bisphospho-D-glycerate  (cytosol)
   Genes: MSPYR1_RS15025

2. ATP:3-phospho-D-glycerate 1-phosphotransferase (rxn01100_c0), EC 2.7.2.3
   ATP + 3-Phosphoglycerate ⇌ ADP + 1,3-Bisphospho-D-glycerate  (cytosol)
   Genes: MSPYR1_RS15020

3. 3-Phospho-D-glyceroyl phosphate phosphohydrolase (rxn01103_c0), EC 3.6.1.7
   H2O + 1,3-Bisphospho-D-glycerate → Phosphate + H+ + 3-Phosphoglycerate  (cytosol)
   Genes: MSPYR1_RS17390

4. 2-Phospho-D-glycerate 2,3-phosphomutase (rxn01106_c0), EC 5.4.2.1, 5.4.2.11, 5.4.2.12
   2-Phospho-D-glycerate ⇌ 3-Phosphoglycerate  (cytosol)
   Genes: MSPYR1_RS10285 and MSPYR1_RS03410

5. GTP:oxaloacetate carboxy-lyase (adding GTP;phosphoenolpyruvate-forming) (rxn00305_c0), EC 4.1.1.32
   Oxaloacetate + GTP → CO2 + GDP + Phosphoenolpyruvate  (cytosol)
   Genes: MSPYR1_RS01485

6. ATP:pyruvate 2-O-phosphotransferase (rxn00148_c0), EC 2.7.1.40
   ATP + Pyruvate ⇌ ADP + Phosphoenolpyruvate + H+  (cytosol)
   Genes: MSPYR1_RS14440

7. 2-phospho-D-glycerate hydro-lyase (phosphoenolpyruvate-forming) (rxn00459_c0), EC 4.2.1.11
   2-Phospho-D-glycerate ⇌ H2O + Phosphoenolpyruvate  (cytosol)
   Genes: MSPYR1_RS06640

8. (S)-Lactate:NAD+ oxidoreductase (rxn00499_c0), EC 1.1.1.27
   NAD + L-Lactate ⇌ NADH + Pyruvate + H+  (cytosol)
   Genes: MSPYR1_RS02195

9. pyruvate:thiamin diphosphate acetaldehydetransferase (decarboxylating) (rxn00011_c0), EC 1.2.4.1, 2.2.1.6, 4.1.1.1
   Pyruvate + TPP + H+ → CO2 + 2-Hydroxyethyl-ThPP  (cytosol)
   Genes: (MSPYR1_RS17640 and MSPYR1_RS17645) or MSPYR1_RS10940

10. 2-(alpha-Hydroxyethyl)thiamine diphosphate:lipoamide (rxn02342_c0), EC 1.2.4.1
   Lipoamide + 2-Hydroxyethyl-ThPP ⇌ TPP + S-Acetyldihydrolipoamide  (cytosol)
   Genes: MSPYR1_RS10940

11. D-glyceraldehyde-3-phosphate aldose-ketose-isomerase (rxn00747_c0), EC 5.3.1.1
   Glyceraldehyde3-phosphate ⇌ Glycerone-phosphate  (cytosol)
   Genes: MSPYR1_RS15015

12. Ethanol:NAD+ oxidoreductase (rxn00543_c0), EC 1.1.1.1, 1.1.1.71
   NAD + Ethanol ⇌ NADH + H+ + Acetaldehyde  (cytosol)
   Genes: MSPYR1_RS04760 and MSPYR1_RS16980 and MSPYR1_RS00520 and MSPYR1_RS13155 and MSPYR1_RS24260 and MSPYR1_RS17850 and MSPYR1_RS21460 and MSPYR1_RS02630

13. Acetaldehyde:NAD+ oxidoreductase (rxn00506_c0), EC 1.2.1.3, 1.2.1.5
   H2O + NAD + Acetaldehyde → NADH + Acetate + 2 H+  (cytosol)
   Genes: MSPYR1_RS04795 and MSPYR1_RS21465 and MSPYR1_RS18140 and MSPYR1_RS18405 and MSPYR1_RS01595 and MSPYR1_RS05770 and MSPYR1_RS17045 and MSPYR1_RS19290 and MSPYR1_RS00440 and MSPYR1_RS09475 and MSPYR1_RS00885 and MSPYR1_RS17200 and MSPYR1_RS06400 and MSPYR1_RS03160

14. Acetate:CoA ligase (AMP-forming) (rxn00175_c0), EC 6.2.1.1
   ATP + CoA + Acetate ⇌ PPi + AMP + Acetyl-CoA + H+  (cytosol)
   Genes: MSPYR1_RS23535 and MSPYR1_RS21035 and MSPYR1_RS21625 and MSPYR1_RS06665

15. alpha-D-Glucose 1-phosphate 1,6-phosphomutase (rxn00704_c0), EC 5.4.2.2, 5.4.2.5
   Glucose-1-phosphate ⇌ D-glucose-6-phosphate  (cytosol)
   Genes: MSPYR1_RS18740

16. alpha-D-Glucose 6-phosphate ketol-isomerase (rxn01977_c0), EC 5.1.3.15, 5.3.1.9
   D-glucose-6-phosphate ⇌ beta-D-Glucose 6-phosphate  (cytosol)
   Genes: MSPYR1_RS06150

17. beta-D-Glucose 6-phosphate ketol-isomerase (rxn02380_c0), EC 5.3.1.9
   beta-D-Glucose 6-phosphate ⇌ D-fructose-6-phosphate  (cytosol)
   Genes: MSPYR1_RS06150

18. D-glucose 1-epimerase (rxn01171_c0), EC 5.1.3.3
   D-Glucose ⇌ beta-D-Glucose  (cytosol)
   Genes: MSPYR1_RS02530